GDP-mannose biosynthesis in Bacteroides uniformis ATCC 8492
Subsystem of Generated by homology with MetaCyc database (JunGeng/Microbiota-D3), a genome-scale metabolic model of Bacteroides uniformis ATCC 8492. It holds 3 reactions and 4 genes.

- GTP + alpha-D-mannose 1-phosphate + H+ -> GDP-alpha-D-mannose + diphosphate in the system. GDP-D-mannose pyrophosphorylase;mannose-1-phosphate-guanyltransferase;mannose-1-phosphate guanylyltransferase (EC 2.7.7.13), encoded by QWU49_RS05990 [WP_005824399.1].
- alpha-D-mannose 1-phosphate <-> D-mannose-6-phosphate in the system. phosphomannomutase;phosphomannose mutase (EC 5.4.2.8), encoded by glmM [WP_005830071.1].
- D-glucose-6-phosphate <-> beta-D-fructofuranose 6-phosphate in the system. phosphohexose isomerase;phosphoglucose isomerase;glucose-6-phosphate isomerase;Glucose-6-phosphate isomerase;glucose 6-phosphate isomerase (EC 5.3.1.9), encoded by QWU49_RS19025 [WP_005827213.1] or QWU49_RS08850 [WP_009037083.1].

Genes: QWU49_RS05990, glmM, QWU49_RS19025, QWU49_RS08850